# Monobactam biosynthesis - Flavobacterium psychrophilum Z2
KEGG pathway fpsz00261
Organism: Flavobacterium psychrophilum Z2 (Prokaryotes > Bacteria > Bacteroidota > Flavobacterium)
The steps and any description are KEGG's general ones. This genome's genes are matched to them by orthology.
Class: Metabolism > Biosynthesis of other secondary metabolites

Monobactams are beta-lactam antibiotics containing a monocyclic beta-lactam nucleus, which is structurally different from penicillin and cephalosporin core structures with another fused ring. This diagram shows biosynthesis of nocardicin A, a naturally occurring monobactam, via the pentapeptide formed by condensation of L-4-hydroxyphenylglycine (L-pHPG), L-arginine and L-serine. Other naturally occurring monobactams are also shown but the biosynthetic pathway is not yet fully characterized. Sulfazecin and other 3-aminomonobactamic acid derivatives are derived from serine or threonine, and tabtoxinine-beta-lactam is a phytotoxin. Aztreonam, a synthetic monobactam originally isolated as SQ 26,180 from Chromobacterium violaceum, is the first clinically used monobactam.

Reactions
L-Aspartate => 4-Phospho-L-aspartate. ATP + L-Aspartate <=> ADP + 4-Phospho-L-aspartate (R00480, EC 2.7.2.4). Catalysed by aspartate kinase: AMR72_11780; bifunctional aspartokinase / homoserine dehydrogenase 1: AMR72_03770.
Sulfate => Adenylyl sulfate. ATP + Sulfate <=> Diphosphate + Adenylyl sulfate (R00529, EC 2.7.7.4). Catalysed by sulfate adenylyltransferase subunit 1: AMR72_13785; sulfate adenylyltransferase subunit 2: AMR72_13780.
Pyruvate + L-Aspartate 4-semialdehyde => (2S,4S)-4-Hydroxy-2,3,4,5-tetrahydrodipicolinate. L-Aspartate 4-semialdehyde + Pyruvate <=> (2S,4S)-4-Hydroxy-2,3,4,5-tetrahydrodipicolinate + H2O (R10147, EC 4.3.3.7). Catalysed by 4-hydroxy-tetrahydrodipicolinate synthase: AMR72_16870.
(2S,4S)-4-Hydroxy-2,3,4,5-tetrahydrodipicolinate => 2,3,4,5-Tetrahydrodipicolinate. 2,3,4,5-Tetrahydrodipicolinate + NAD+ + H2O <=> (2S,4S)-4-Hydroxy-2,3,4,5-tetrahydrodipicolinate + NADH + H+ (R04198, EC 1.17.1.8). Catalysed by 4-hydroxy-tetrahydrodipicolinate reductase: AMR72_06335.
(2S,4S)-4-Hydroxy-2,3,4,5-tetrahydrodipicolinate => 2,3,4,5-Tetrahydrodipicolinate. 2,3,4,5-Tetrahydrodipicolinate + NADP+ + H2O <=> (2S,4S)-4-Hydroxy-2,3,4,5-tetrahydrodipicolinate + NADPH + H+ (R04199, EC 1.17.1.8). Catalysed by 4-hydroxy-tetrahydrodipicolinate reductase: AMR72_06335.

Other genes on the map
AMR72_11600: aspartate-semialdehyde dehydrogenase [K00133; EC 1.2.1.11]
